One carbon pool by folate - Cutibacterium acnes 266
KEGG pathway paw00670
Organism: Cutibacterium acnes 266 (Prokaryotes > Bacteria > Actinomycetota > Cutibacterium)
The steps and any description are KEGG's general ones. This genome's genes are matched to them by orthology.
Class: Metabolism > Metabolism of cofactors and vitamins

C1-unit interconversion, prokaryotes (module M00140, complete in this genome)
1) Tetrahydrofolate <=> 5,10-Methylenetetrahydrofolate. 5,10-Methylenetetrahydrofolate + Glycine + H2O <=> Tetrahydrofolate + L-Serine (R00945, EC 2.1.2.1). Catalysed by glycine hydroxymethyltransferase: glyA (PAZ_c03860).
2) 5,10-Methylenetetrahydrofolate <=> 5,10-Methenyltetrahydrofolate. 5,10-Methylenetetrahydrofolate + NADP+ <=> 5,10-Methenyltetrahydrofolate + NADPH (R01220, EC 1.5.1.5). Catalysed by methylenetetrahydrofolate dehydrogenase (NADP+) / methenyltetrahydrofolate cyclohydrolase: folD (PAZ_c18170).
3) 5,10-Methenyltetrahydrofolate <=> 10-Formyltetrahydrofolate. 5,10-Methenyltetrahydrofolate + H2O <=> 10-Formyltetrahydrofolate + H+ (R01655, EC 3.5.4.9). Catalysed by methylenetetrahydrofolate dehydrogenase (NADP+) / methenyltetrahydrofolate cyclohydrolase: folD.
4) 10-Formyltetrahydrofolate <=> Tetrahydrofolate. Tetrahydrofolate + Formate + ATP <=> ADP + Orthophosphate + 10-Formyltetrahydrofolate (R00943, EC 6.3.4.3). Catalysed by formate--tetrahydrofolate ligase: fhs (PAZ_c00500).

Further reactions
  Tetrahydrofolate <=> 5,10-Methylenetetrahydrofolate. [Protein]-S8-aminomethyldihydrolipoyllysine + Tetrahydrofolate <=> Dihydrolipoylprotein + 5,10-Methylenetetrahydrofolate + Ammonia (R04125, EC 2.1.2.10). Catalysed by glycine cleavage system T protein (aminomethyltransferase): gcvT (PAZ_c07930).
  5,10-Methylenetetrahydrofolate <=> Dihydrofolate. dUMP + 5,10-Methylenetetrahydrofolate <=> Dihydrofolate + dTMP (R02101, EC 2.1.1.45). Catalysed by thymidylate synthase: thyA (PAZ_c17420).
  Dihydrofolate <=> Tetrahydrofolate. Tetrahydrofolate + NAD+ <=> Dihydrofolate + NADH + H+ (R00936, EC 1.5.1.3). Catalysed by dihydrofolate reductase: folA (PAZ_c17410).
  Dihydrofolate <=> Tetrahydrofolate. Tetrahydrofolate + NADP+ <=> Dihydrofolate + NADPH + H+ (R00939, EC 1.5.1.3). Catalysed by dihydrofolate reductase: folA.
  5,10-Methenyltetrahydrofolate => Folinic acid. Folinic acid <=> 5,10-Methenyltetrahydrofolate + H2O (R02300, EC 2.1.2.10). Catalysed by glycine cleavage system T protein (aminomethyltransferase): gcvT.
  Folinic acid => 5,10-Methenyltetrahydrofolate. ATP + Folinic acid + H+ <=> ADP + Orthophosphate + 5,10-Methenyltetrahydrofolate (R02301, EC 6.3.3.2). Catalysed by 5-formyltetrahydrofolate cyclo-ligase: PAZ_c05170.
  5,10-Methenyltetrahydrofolate => Tetrahydrofolate. 5'-Phosphoribosylglycinamide + 5,10-Methenyltetrahydrofolate + H2O <=> 5'-Phosphoribosyl-N-formylglycinamide + Tetrahydrofolate (R04326, EC 2.1.2.2). Catalysed by phosphoribosylglycinamide formyltransferase 1: purN (PAZ_c18220).
  10-Formyltetrahydrofolate => Tetrahydrofolate. 10-Formyltetrahydrofolate + H2O <=> Formate + Tetrahydrofolate (R00944, EC 3.5.1.10). Catalysed by formyltetrahydrofolate deformylase: purU (PAZ_c18120).
  10-Formyltetrahydrofolate => Tetrahydrofolate. L-Methionyl-tRNA + 10-Formyltetrahydrofolate <=> Tetrahydrofolate + N-Formylmethionyl-tRNA (R03940, EC 2.1.2.9). Catalysed by methionyl-tRNA formyltransferase: fmt (PAZ_c12440).
  10-Formyltetrahydrofolate <=> Tetrahydrofolate. 10-Formyltetrahydrofolate + 5'-Phosphoribosylglycinamide <=> Tetrahydrofolate + 5'-Phosphoribosyl-N-formylglycinamide (R04325, EC 2.1.2.2). Catalysed by phosphoribosylglycinamide formyltransferase 1: purN.
  10-Formyltetrahydrofolate <=> Tetrahydrofolate. 10-Formyltetrahydrofolate + 1-(5'-Phosphoribosyl)-5-amino-4-imidazolecarboxamide <=> Tetrahydrofolate + 1-(5'-Phosphoribosyl)-5-formamido-4-imidazolecarboxamide (R04560, EC 2.1.2.3). Catalysed by phosphoribosylaminoimidazolecarboxamide formyltransferase / IMP cyclohydrolase: purH (PAZ_c18210).
  Folate => Tetrahydrofolate. Tetrahydrofolate + 2 NAD+ <=> Folate + 2 NADH + 2 H+ (R00937, EC 1.5.1.3). Catalysed by dihydrofolate reductase: folA.
  Folate => Tetrahydrofolate. Tetrahydrofolate + 2 NADP+ <=> Folate + 2 NADPH + 2 H+ (R00940, EC 1.5.1.3). Catalysed by dihydrofolate reductase: folA.
  Folate <=> Dihydrofolate. Dihydrofolate + NAD+ <=> Folate + NADH + H+ (R02235, EC 1.5.1.3). Catalysed by dihydrofolate reductase: folA.
  Folate <=> Dihydrofolate. Dihydrofolate + NADP+ <=> Folate + NADPH + H+ (R02236, EC 1.5.1.3). Catalysed by dihydrofolate reductase: folA.

Modules complete in this genome
  C1-unit interconversion, prokaryotes (M00140)
  Glycine cleavage system (M00621)
